Sphingolipid metabolism in an organism or community that the file does not name
Subsystem of BF_BR_Cellulose (itsamit/BovineGut), a genome-scale metabolic model of an organism or community that the file does not name. It holds 8 reactions and 40 genes.
The model file names no subsystems; reactions are grouped by the subsystem or pathway that their identifiers have in BiGG, VMH, KEGG or MetaCyc, so a group may be only a fragment of its pathway.

reaction | equation | compartment | EC | gene rule | PMID
beta-D-Galactosyl-1,4-beta-D-glucosylceramide galactohydrolase | LacCer + H2O <=> Galactose + Glucocerebroside | c0br | 3.2.1.23 | fig|6666666.1104739.peg.1930 or fig|6666666.1104739.peg.1436 or fig|6666666.1104739.peg.1735 or fig|6666666.1104739.peg.1291 | -
beta-D-Galactosyl-1,4-beta-D-glucosylceramide galactohydrolase | H2O + LacCer <=> beta D-Galactose + Glucocerebroside | c0br | 3.2.1.23 | fig|6666666.1104739.peg.1436 or fig|6666666.1104739.peg.1291 or fig|6666666.1104739.peg.1735 or fig|6666666.1104739.peg.1930 | -
Acylneuraminyl hydrolase | Neu5Ac + Cerebroside <=> GM4 + H2O | c0br | 3.2.1.18 | fig|6666666.1104739.peg.1113 or fig|6666666.1104739.peg.1313 or fig|6666666.1104739.peg.1311 or fig|6666666.1104739.peg.1251 or fig|6666666.1104739.peg.1312 | -
beta-D-Galactosyl-1,4-beta-D-glucosylceramide galactohydrolase | LacCer + H2O <=> Galactose + Glucocerebroside | c0bf | 3.2.1.23 | fig|6666666.1032887.peg.257 or fig|6666666.1032887.peg.291 or fig|6666666.1032887.peg.1166 or fig|6666666.1032887.peg.1806 or fig|6666666.1032887.peg.3127 or fig|6666666.1032887.peg.614 or fig|6666666.1032887.peg.3295 or fig|6666666.1032887.peg.905 or fig|6666666.1032887.peg.3066 or fig|6666666.1032887.peg.2567 or fig|6666666.1032887.peg.135 or fig|6666666.1032887.peg.405 or fig|6666666.1032887.peg.2198 or fig|6666666.1032887.peg.133 or fig|6666666.1032887.peg.293 or fig|6666666.1032887.peg.1157 | -
Digalactosylceramide galactohydrolase | Digalactosylceramide + H2O <=> Galactose + Cerebroside | c0bf | 3.2.1.22 | fig|6666666.1032887.peg.1023 | -
Acylneuraminyl hydrolase | Cerebroside + Neu5Ac <=> GM4 + H2O | c0bf | 3.2.1.18 | fig|6666666.1032887.peg.3612 or fig|6666666.1032887.peg.3611 or fig|6666666.1032887.peg.673 or fig|6666666.1032887.peg.3264 or fig|6666666.1032887.peg.674 or fig|6666666.1032887.peg.675 or fig|6666666.1032887.peg.747 or fig|6666666.1032887.peg.2996 or fig|6666666.1032887.peg.798 or fig|6666666.1032887.peg.1048 or fig|6666666.1032887.peg.3613 or fig|6666666.1032887.peg.2885 or fig|6666666.1032887.peg.1974 | -
beta-D-Galactosyl-1,4-beta-D-glucosylceramide galactohydrolase | H2O + LacCer <=> beta D-Galactose + Glucocerebroside | c0bf | 3.2.1.23 | fig|6666666.1032887.peg.3295 or fig|6666666.1032887.peg.905 or fig|6666666.1032887.peg.3066 or fig|6666666.1032887.peg.291 or fig|6666666.1032887.peg.1166 or fig|6666666.1032887.peg.257 or fig|6666666.1032887.peg.3127 or fig|6666666.1032887.peg.1806 or fig|6666666.1032887.peg.614 or fig|6666666.1032887.peg.2198 or fig|6666666.1032887.peg.293 or fig|6666666.1032887.peg.133 or fig|6666666.1032887.peg.1157 or fig|6666666.1032887.peg.135 or fig|6666666.1032887.peg.2567 or fig|6666666.1032887.peg.405 | -
Sphingomyelin cholinephosphohydrolase | Sphingomyelin + H2O <=> Ceramide + Phosphocholine + H+ | c0bf | 3.1.4.12 | fig|6666666.1032887.peg.1967 | -

Genes: fig|6666666.1104739.peg.1930, fig|6666666.1104739.peg.1436, fig|6666666.1104739.peg.1735, fig|6666666.1104739.peg.1291, fig|6666666.1104739.peg.1113, fig|6666666.1104739.peg.1313, fig|6666666.1104739.peg.1311, fig|6666666.1104739.peg.1251, fig|6666666.1104739.peg.1312, fig|6666666.1032887.peg.257, fig|6666666.1032887.peg.291, fig|6666666.1032887.peg.1166, fig|6666666.1032887.peg.1806, fig|6666666.1032887.peg.3127, fig|6666666.1032887.peg.614, fig|6666666.1032887.peg.3295, fig|6666666.1032887.peg.905, fig|6666666.1032887.peg.3066, fig|6666666.1032887.peg.2567, fig|6666666.1032887.peg.135, fig|6666666.1032887.peg.405, fig|6666666.1032887.peg.2198, fig|6666666.1032887.peg.133, fig|6666666.1032887.peg.293, fig|6666666.1032887.peg.1157, fig|6666666.1032887.peg.1967, fig|6666666.1032887.peg.3612, fig|6666666.1032887.peg.3611, fig|6666666.1032887.peg.673, fig|6666666.1032887.peg.3264, fig|6666666.1032887.peg.674, fig|6666666.1032887.peg.675, fig|6666666.1032887.peg.747, fig|6666666.1032887.peg.2996, fig|6666666.1032887.peg.798, fig|6666666.1032887.peg.1048, fig|6666666.1032887.peg.3613, fig|6666666.1032887.peg.2885, fig|6666666.1032887.peg.1974, fig|6666666.1032887.peg.1023